Pathway: Sulfur cycle - Lacticaseibacillus chiayiensis
KEGG pathway lchi01320
Organism: Lacticaseibacillus chiayiensis (Prokaryotes > Bacteria > Bacilli > Lacticaseibacillus)
Projected from a reference pathway through KEGG orthologs, so not all of it need apply to this organism.
Class: Pathway map

Sulfur is one of the six most common chemical elements CHNOPS that constitute living organisms. This map shows a biogeochemical cycle of sulfur compounds and how different microorganisms are responsible for chemical transformations under different environments including atmospheric, hydrospheric and lithospheric environments. Details of chemical reactions and responsible enzymes are shown in map00920 for Sulfur metabolism. Here chemical transformations are represented by KEGG modules, including sulfur reduction from elemental sulfur to hydrogen sulfide by sulfur-reducing bacteria and archaea, sulfide oxidation from hydrogen sulfide to elemental sulfur by sulfur-oxidizing phototrophs, sulfur oxidataion from thiosulfate to sulfate by sulfur-oxidizing chemotrophs, dissimilatory sulfate reduction by sulfate-reducing bacteria and archaea, and assimilatory sulfate reduction by both prokaryotes and eukaryotes excluding animals.

## Reactions
- Hydrogen sulfide => L-Cysteine. O-Acetyl-L-serine + Hydrogen sulfide <=> L-Cysteine + Acetate (R00897, EC 2.5.1.47). Catalysed by cysteine synthase: cysK (KG086_01965).

## Modules complete in this genome
- Cysteine biosynthesis, serine => cysteine (M00021)
